Pathway: Arachidonic acid metabolism - Colwellia sp. Arc7-635
KEGG pathway cov00590
Organism: Colwellia sp. Arc7-635 (Prokaryotes > Bacteria > other Gammaproteobacteria > Colwellia)
Projected from a reference pathway through KEGG orthologs, so not all of it need apply to this organism.
Class: Metabolism > Lipid metabolism

Reactions:
* Phosphatidylcholine <=> Arachidonate. Phosphatidylcholine + H2O <=> 1-Acyl-sn-glycero-3-phosphocholine + Arachidonate (R01317, EC 3.1.1.4). Catalysed by phospholipase A1/A2: EKO29_20130.
* Leukotriene A4 => Leukotriene B4. Leukotriene A4 + H2O <=> Leukotriene B4 (R03057, EC 3.3.2.6). Catalysed by leukotriene-A4 hydrolase: EKO29_06195.
